D-Glutamine and D-glutamate metabolism in Oscillibacter sp. 57 20 (metagenomic species pangenome msp_0903)
Subsystem of Gut microbiome atlas model msp_0903, a genome-scale metabolic model of Oscillibacter sp. 57 20 (metagenomic species pangenome msp_0903). It holds 3 reactions.
The model file names no subsystems; reactions are grouped by the subsystem or pathway that their identifiers have in BiGG, VMH, KEGG or MetaCyc, so a group may be only a fragment of its pathway.

1. L-Glutamate racemase (rxn00193), EC 5.1.1.3
   L-Glutamate ⇌ D-Glutamate  (cytosol)

2. UDP-N-acetylmuramoyl-L-alanine:D-glutamate ligase(ADP-forming) (rxn02008), EC 6.3.2.9
   ATP + D-Glutamate + UDP-N-acetylmuramoyl-L-alanine → ADP + Phosphate + H+ + UDP-N-acetylmuramoyl-L-alanyl-D-glutamate  (cytosol)

3. UDP-N-acetylmuramate:L-alanine ligase (ADP-forming) (rxn02286), EC 6.3.2.8
   ATP + L-Alanine + UDP-MurNAc → ADP + Phosphate + H+ + UDP-N-acetylmuramoyl-L-alanine  (cytosol)